Cardiolipin Biosynthesis CL(10:0/16:1(11Z)/20:0/26:1(11Z)) (SMP0004629, PW005427)

Organism: Saccharomyces cerevisiae
Category: Metabolite Pathway / Metabolic

Description:
The biosynthesis of cardiolipin (CL) begins in the endoplasmic reticulum. Glycerone phosphate interacts with an NADPH resulting in the release of NADP and glycerol 3-phosphate. Glycerol 3-phosphate reacts with glycerol-3-phosphate O-acyltransferase resulting in the release of 1-acyl-sn-glycerol 3-phosphate (lysophosphatidic acid or LysoPA). The resulting compound reacts with an acyl-CoA via lysophosphatidate acyltransferase, resulting in the release of a phosphatidic acid (PA or 1,2-diacyl-sn-glycerol 3-phosphate). Phosphatidic acid is transported to the mitochondrial outer membrane. Once in, it gets transported into the mitochondrial inner membrane. The phosphatidic acid reacts with cytidine triphosphate through a phosphatidate cytidyltransferase resulting in the release of a CDP-diacylglycerol (CDP-DG). The resulting compound reacts with a glycerol 3-phosphate through a CDP-diacylglycerol-glycerol-3-phosphate 3-phosphatidyltransferase resulting in the release of cytidine monophosphate and phosphatidylglycerophosphate (PGP). PGP reacts with phosphatidylglycerophosphatase GEP4 resulting in the release of phosphatidylglycerol (PG). PG reacts with a CDP-DG through a cardiolipin synthase resulting in the release of CL and cytidine monophosphate. Cardiolipin remodelling begins with the removal of an acyl chain to form 1-monolysocardiolipin (1-MLCL) via the lipase Cld1p. This is followed by the enzyme Taz1p transferring an acyl chain from a phospholipid (e.g. phosphatidylcholine) to reform cardiolipin.

Reactions:
1. Hydrogen Ion + Glycerone phosphate + NADPH => NADP + Glycerol 3-phosphate
2. (2E)-Hexadecenoyl-CoA + Glycerol 3-phosphate => Coenzyme A + 1-palmitoylglycerol 3-phosphate; catalyst: Glycerol-3-phosphate O-acyltransferase (GPT2, SCT1)
3. Palmityl-CoA + 1-palmitoylglycerol 3-phosphate => Coenzyme A + PA(10:0/16:1(11Z)); catalyst: oleoyl-CoA: lysophosphatidate acyltransferase (LOA1, ALE1, TGL4, SLC1, TGL5)
4. Transport: PA(10:0/16:1(11Z)) [Endoplasmic Reticulum] => PA(10:0/16:1(11Z)) [Mitochondrial Outer Membrane]; transporter: ERMES COMPLEX (MMM1, MDM12, MDM10, MDM34)
5. Transport: PA(10:0/16:1(11Z)) [Mitochondrial Outer Membrane] => PA(10:0/16:1(11Z)) [Inner Membrane]; transporter: Ups1/Mdm35p heterodimer (UPS1, MDM35)
6. PA(10:0/16:1(11Z)) + Cytidine triphosphate + Hydrogen Ion => Pyrophosphate + CDP-DG(10:0/16:1(11Z)); catalyst: Phosphatidate cytidylyltransferase (CDS1, TAM41); EC 2.7.7.41
7. CDP-DG(10:0/16:1(11Z)) + Glycerol 3-phosphate => Cytidine monophosphate + PGP(16:0/16:0) + Hydrogen Ion; catalyst: CDP-diacylglycerol--glycerol-3-phosphate 3-phosphatidyltransferase (PGS1); EC 2.7.8.5
8. Water + PGP(16:0/16:0) => PG(16:0/16:0) + Phosphate; catalyst: Phosphatidylglycerophosphatase GEP4, mitochondrial (GEP4); EC 3.1.3.27
9. PG(16:0/16:0) + CDP-DG(20:0/26:1(11Z)) => Cytidine monophosphate + Hydrogen Ion + CL(10:0/16:1(11Z)/20:0/26:1(11Z)); catalyst: Cardiolipin synthase (CMP-forming) (CRD1); EC 2.7.8.41
10. CL(10:0/16:1(11Z)/20:0/26:1(11Z)) => CL(10:0/16:1(11Z)/20:0/26:1(11Z)) (the change is not specified)
11. CL(10:0/16:1(11Z)/20:0/26:1(11Z)) => 1-MLCL(0:0/16:0/16:0/16:0); catalyst: lipase Cldp1 (CENPK1137D_3078)
12. 1-MLCL(0:0/16:0/16:0/16:0) => 2-MLCL(16:0/16:0/16:0/0:0)
13. 2-MLCL(16:0/16:0/16:0/0:0) => 2-MLCL(16:0/16:0/16:0/0:0) (the change is not specified)
14. 2-MLCL(16:0/16:0/16:0/0:0) => CL(10:0/16:1(11Z)/20:0/26:1(11Z)); catalyst: transacylase Taz1p (CENPK1137D_1833)

Proteins:
Glycerol-3-phosphate O-acyltransferase 2 (GPT2, P36148); Glycerol-3-phosphate O-acyltransferase 1 (SCT1, P32784); acyl-CoA:lyso-phospholipid acyltransferase (ALE1, Q08548); Probable 1-acyl-sn-glycerol-3-phosphate acyltransferase (SLC1, P33333); Lipase 4 (TGL4, P36165); Lysophosphatidic acid:oleoyl-CoA acyltransferase 1 (LOA1, Q06508); Lipase 5 (TGL5, Q12043); CDP-diacylglycerol--glycerol-3-phosphate 3-phosphatidyltransferase (PGS1, P25578); Phosphatidate cytidylyltransferase, mitochondrial (TAM41, P53230); Phosphatidylglycerophosphatase GEP4, mitochondrial (GEP4, P38812); Protein UPS1, mitochondrial (UPS1, Q05776); Mitochondrial distribution and morphology protein 34 (MDM34, P53083); Phosphatidate cytidylyltransferase (CDS1, P38221); Mitochondrial distribution and morphology protein 35 (MDM35, O60200); Maintenance of mitochondrial morphology protein 1 (MMM1, P41800); Mitochondrial distribution and morphology protein 10 (MDM10, P18409); Mitochondrial distribution and morphology protein 12 (MDM12, Q92328); Cardiolipin synthase (CMP-forming) (CRD1, Q07560); lipase Cldp1 (CENPK1137D_3078, N1P9W4); transacylase Taz1p (CENPK1137D_1833, N1NWI7)

Metabolites:
(2E)-Hexadecenoyl-CoA; 1-MLCL(0:0/16:0/16:0/16:0); 1-palmitoylglycerol 3-phosphate; 2-MLCL(16:0/16:0/16:0/0:0); CDP-DG(10:0/16:1(11Z)); CDP-DG(20:0/26:1(11Z)); CL(10:0/16:1(11Z)/20:0/26:1(11Z)); Coenzyme A; Cytidine monophosphate; Cytidine triphosphate; Glycerol 3-phosphate; Glycerone phosphate; Hydrogen Ion; NADP; NADPH; PA(10:0/16:1(11Z)); PG(16:0/16:0); PGP(16:0/16:0); Palmityl-CoA; Phosphate; Pyrophosphate; Water

References:
PMID 8196651, PMID 7961476, PMID 15210723, PMID 7476212, PMID 8789261, PMID 9169874, PMID 11544256, PMID 8196765, PMID 24374639, PMID 7608137, PMID 1332308, PMID 8972579, PMID 8203164